Alternate Carbon Metabolism in Escherichia coli str. K-12 substr. MG1655 (part 2 of 2)
Subsystem of eciML1515-isozyme (HanhanXioyoge/ECOMAP), a genome-scale metabolic model of Escherichia coli str. K-12 substr. MG1655. It holds 242 reactions and 166 genes.
The model file names no subsystems; reactions are grouped by the subsystem or pathway that their identifiers have in BiGG, VMH, KEGG or MetaCyc, so a group may be only a fragment of its pathway.

reaction | equation | compartment | EC | gene rule | PMID
NADPH-dependent dihydrocurcumin reductase | Dihydrocurcumin + H+ + Nicotinamide adenine dinucleotide phosphate - reduced + 3.60408 prot_pool → Nicotinamide adenine dinucleotide phosphate + Tetrahydrocurcumin | cytosol | - | curA | -
2,3-diaminopropionate amonnia lyase | 2,3-diaminopropionate + H2O + 0.205385 prot_pool → 2 Ammonium + Pyruvate | cytosol | 4.3.1.15 | ygeX | -
Chito-oligosaccharide mono-deacetylase | Diacetylchitobiose-6-phosphate + H2O + 0.261525 prot_pool → Acetate + N-monoacetylchitobiose 6'-phosphate | cytosol | - | chbG | -
Monoacetylchitobiose-6-phosphate hydrolase | H2O + N-monoacetylchitobiose 6'-phosphate + 0.0697501 prot_pool → N-Acetyl-D-glucosamine 6-phosphate + D-Glucosamine | cytosol | - | chbF | -
Dihydropteridine reductase | 6,7-Dihydropteridine + 3 H+ + Nicotinamide adenine dinucleotide phosphate - reduced + 0.738463 prot_pool → Nicotinamide adenine dinucleotide phosphate + 5,6,7,8-tetrahydropteridine | cytosol | 1.5.1.34 | nfsB | -
Dihydropteridine reductase (NADH) | 6,7-Dihydropteridine + 3 H+ + Nicotinamide adenine dinucleotide - reduced + 0.965508 prot_pool → Nicotinamide adenine dinucleotide + 5,6,7,8-tetrahydropteridine | cytosol | 1.5.1.34 | nfsB | -
2,5-diketo-D-gluconate reductase (NADH) | 2,5-diketo-D-gluconate + H+ + Nicotinamide adenine dinucleotide - reduced + 1.29371e-05 prot_pool → 5-Dehydro-D-gluconate + Nicotinamide adenine dinucleotide | cytosol | - | ghrB | -
2,5-diketo-D-gluconate reductase (NADPH) | 2,5-diketo-D-gluconate + H+ + Nicotinamide adenine dinucleotide phosphate - reduced + 1.29371e-05 prot_pool → 5-Dehydro-D-gluconate + Nicotinamide adenine dinucleotide phosphate | cytosol | 1.1.1.215 | ghrB | -
2,3 dioxo-L-gulonate reductase | 2,3-Dioxo-L-gulonate + H+ + Nicotinamide adenine dinucleotide - reduced + 0.192523 prot_pool → 3-Dehydro-L-gulonate + Nicotinamide adenine dinucleotide | cytosol | 1.1.1.130 | yiaK | -
3-keto-L-gulonate kinase | 3-Dehydro-L-gulonate + ATP + 0.973844 prot_pool → 3-keto-L-gulonate-6-phosphate + ADP + H+ | cytosol | 2.7.1.53 | lyxK | -
D(-)-tartrate dehydratase | D-tartrate + 0.0145181 prot_pool → H2O + Oxaloacetate | cytosol | 4.2.1.81 | fumB | -
Fructose-1-phosphate kinase | ATP + D-Fructose 1-phosphate + 0.159603 prot_pool → ADP + D-Fructose 1,6-bisphosphate + H+ | cytosol | 2.7.1.56 | fruK | -
Glycerol-2-phosphate phosphatase | Glycerol 2-phosphate + H2O + 37.0554 prot_pool → Glycerol + Phosphate | cytosol | 3.1.3.19 | suhB | -
Glycerol dehydrogenase | Glycerol + Nicotinamide adenine dinucleotide + 0.547841 prot_pool → Dihydroxyacetone + H+ + Nicotinamide adenine dinucleotide - reduced | cytosol | 1.1.1.6 | gldA | -
Glycerol kinase | ATP + Glycerol + 0.0031877 prot_pool → ADP + Glycerol 3-phosphate + H+ | cytosol | 2.7.1.30 | glpK | -
Galactarate dehydratase | D-Galactarate + 0.712146 prot_pool → 5-Dehydro-4-deoxy-D-glucarate + H2O | cytosol | 4.2.1.42 | garD | -
5-dehydro-4-deoxyglucarate aldolase | 5-Dehydro-4-deoxy-D-glucarate + 0.0170172 prot_pool → 2-Hydroxy-3-oxopropanoate + Pyruvate | cytosol | 4.1.2.20 | garL | -
Hydroxypyruvate isomerase (reversible) | 2-Hydroxy-3-oxopropanoate + 0.000591235 prot_pool → Hydroxypyruvate | cytosol | 5.3.1.22 | hyi | -
Hydroxypyruvate isomerase | Hydroxypyruvate + 0.000591235 prot_pool → 2-Hydroxy-3-oxopropanoate | cytosol | 5.3.1.22 | hyi | -
L-galactonate oxidoreductase | L-Galactonate + Nicotinamide adenine dinucleotide + 0.611927 prot_pool → H+ + Nicotinamide adenine dinucleotide - reduced + D-Tagaturonate | cytosol | 1.1.1. | lgoD | -
Glucuronate isomerase (D-galacturonate) (reversible) | D-Tagaturonate + 0.0765122 prot_pool → D-Galacturonate | cytosol | 5.3.1.12 | uxaC | -
Glucuronate isomerase (D-galacturonate) | D-Galacturonate + 6.2485 prot_pool → D-Tagaturonate | cytosol | 5.3.1.12 | uxaC | -
Tagaturonate reductase (reversible) | H+ + Nicotinamide adenine dinucleotide - reduced + D-Tagaturonate + 0.508814 prot_pool → D-Altronate + Nicotinamide adenine dinucleotide | cytosol | 1.1.1.58 | uxaB | -
Altronate hydrolase | D-Altronate + 1.25663 prot_pool → 2-Dehydro-3-deoxy-D-gluconate + H2O | cytosol | 4.2.1.7 | uxaA | -
2-dehydro-3-deoxygluconokinase | 2-Dehydro-3-deoxy-D-gluconate + ATP + 0.155163 prot_pool → 2-Dehydro-3-deoxy-D-gluconate 6-phosphate + ADP + H+ | cytosol | 2.7.1.45, 2.7.1.178 | kdgK | -
Tagaturonate reductase | D-Altronate + Nicotinamide adenine dinucleotide + 0.68125 prot_pool → H+ + Nicotinamide adenine dinucleotide - reduced + D-Tagaturonate | cytosol | 1.1.1.58 | uxaB | -
Galactonate dehydratase | D-Galactonate + 10.937 prot_pool → 2-Dehydro-3-deoxy-D-galactonate + H2O | cytosol | 4.2.1.140, 4.2.1.6 | dgoD | -
2-dehydro-3-deoxygalactonokinase | 2-Dehydro-3-deoxy-D-galactonate + ATP + 1.61389 prot_pool → 2-Dehydro-3-deoxy-D-galactonate 6-phosphate + ADP + H+ | cytosol | 2.7.1.58, 2.7.1.178 | dgoK | -
Aldose-1-epimerase | Beta D-Galactose [periplasm] + 0.000642929 prot_pool [cytosol] → D-Galactose [periplasm] | several | 5.1.3.3 | galM | -
A-galactosidase (melibiose) | H2O + Melibiose + 0.0131878 prot_pool → D-Galactose + D-Glucose | cytosol | 3.2.1.22 | melA | -
Hexokinase (D-mannose:ATP) | ATP + D-Mannose → ADP + H+ + D-Mannose 6-phosphate | cytosol | 2.7.1.1, 2.7.1.7 | - | -
Hydroxyphenylacetyl-CoA thioesterase | 3,4-dihydroxyphenylacetyl-CoA + H2O + 0.452698 prot_pool → 3-4-Dihydroxyphenylacetate + Coenzyme A + H+ | cytosol | - | paaI | -
3-phosphohydroxypyruvate phosphatase | 3-Phosphohydroxypyruvate + H2O + 7.08004 prot_pool → Hydroxypyruvate + Phosphate | cytosol | - | nudL | -
B-galactosidase | H2O + Lactose + 0.0521877 prot_pool → D-Galactose + D-Glucose | cytosol | 3.2.1.23, 3.2.1.108 | lacZ | -
B-galactosidase | H2O [periplasm] + Lactose [periplasm] + 0.00367989 prot_pool [cytosol] → D-Galactose [periplasm] + D-Glucose [periplasm] | several | 3.2.1.23, 3.2.1.108 | bglX | -
Lyxose isomerase | L-Lyxose + 0.342584 prot_pool → L-Xylulose | cytosol | 5.3.1.- | rhaA | -
Malate decarboxylating oxidoreductase (decarboxylating) | D-Malate + Nicotinamide adenine dinucleotide + 0.201341 prot_pool → CO2 + Nicotinamide adenine dinucleotide - reduced + Pyruvate | cytosol | 1.1.1.83 | dmlA | -
2-O-alpha-mannosyl-6-phosphate-D-glycerate hydrolase | H2O + 2(alpha-D-Mannosyl-6-phosphate)-D-glycerate + 5.29997 prot_pool → (R)-Glycerate + D-Mannose 6-phosphate | cytosol | 3.2.1.170 | mngB | -
1-O-Methyl-Beta-D-glucuronidase | H2O + 1-O-methyl-Beta-D-glucuronate + 0.0126754 prot_pool → D-Glucuronate + Methanol | cytosol | - | uidA | -
Glucuronate isomerase (D-glucuronate) | D-Glucuronate + 0.0765122 prot_pool → D-Fructuronate | cytosol | 5.3.1.12 | uxaC | -
Glucuronate isomerase (D-glucuronate) (reversible) | D-Fructuronate + 0.0765122 prot_pool → D-Glucuronate | cytosol | 5.3.1.12 | uxaC | -
Myo-Inositol:oxygen oxidoreductase (reversible) | D-Glucuronate + H2O + H+ + 2.35319 prot_pool → Myo-Inositol + O2 | cytosol | 1.13.99.1 | yhiJ | -
Myo-Inositol:oxygen oxidoreductase | Myo-Inositol + O2 + 92.8415 prot_pool → D-Glucuronate + H2O + H+ | cytosol | 1.13.99.1 | yhiJ | -
Mannonate oxidoreductase (reversible) | D-Fructuronate + H+ + Nicotinamide adenine dinucleotide - reduced + 0.631218 prot_pool → D-Mannonate + Nicotinamide adenine dinucleotide | cytosol | 1.1.1.57 | uxuB | -
Mannonate oxidoreductase | D-Mannonate + Nicotinamide adenine dinucleotide + 0.816003 prot_pool → D-Fructuronate + H+ + Nicotinamide adenine dinucleotide - reduced | cytosol | 1.1.1.57 | uxuB | -
D-mannonate hydrolyase | D-Mannonate + 15.3765 prot_pool → 2-Dehydro-3-deoxy-D-gluconate + H2O | cytosol | 4.2.1.8 | uxuA | -
Phosphoglycolate phosphatase | 2-Phosphoglycolate + H2O + 0.0809368 prot_pool → Glycolate + Phosphate | cytosol | 3.1.3.18 | gph | -
Glycolate oxidase | Glycolate + Ubiquinone-8 + 19.7586 prot_pool → Glyoxylate + Ubiquinol-8 | cytosol | - | glcD and glcE and glcF | -
Glycolate oxidase | Glycolate + Menaquinone 8 + 19.7586 prot_pool → Glyoxylate + Menaquinol 8 | cytosol | - | glcD and glcE and glcF | -
Glycolate oxidase | 2-Demethylmenaquinone 8 + Glycolate + 19.7586 prot_pool → 2-Demethylmenaquinol 8 + Glyoxylate | cytosol | - | glcD and glcE and glcF | -
Phenylhydantoinase | Phenylhydantoin + H2O + 0.797478 prot_pool → Phenylureidoacetic acid | cytosol | - | hyuA | -
Phytase (periplasm) | 6 H2O [periplasm] + Myo-Inositol hexakisphosphate [periplasm] + 0.00990662 prot_pool [cytosol] → Myo-Inositol [periplasm] + 6 Phosphate [periplasm] | several | - | appA | -
Propane-1,2-diol:NADP+ 1-oxidoreductase | H+ + D-Lactaldehyde + Nicotinamide adenine dinucleotide phosphate - reduced + 0.168791 prot_pool → (R)-Propane-1,2-diol + Nicotinamide adenine dinucleotide phosphate | cytosol | 1.1.1 | yahK | -
Phenylpropanoate Dioxygenase | H+ + Nicotinamide adenine dinucleotide - reduced + O2 + Phenylpropanoate + 0.229451 prot_pool → Cis-3-(3-carboxyethyl)-3,5-cyclohexadiene-1,2-diol + Nicotinamide adenine dinucleotide | cytosol | 1.14.12.19 | hcaD and hcaE and hcaC and hcaF | -
2,3-dihydroxyphenylpropionate dehydrogenase | Cis-3-(3-carboxyethyl)-3,5-cyclohexadiene-1,2-diol + Nicotinamide adenine dinucleotide + 2.77829 prot_pool → 3-(2,3-Dihydroxyphenyl)propanoate + H+ + Nicotinamide adenine dinucleotide - reduced | cytosol | 1.3.1.87 | hcaB | -
Ribulose-5-Phosphate Phosphatase | H2O + D-Ribulose 5-phosphate + 0.491624 prot_pool → Phosphate + D-Ribulose | cytosol | - | hxpA | -
L-fucose isomerase (reversible) | D-Ribulose + 0.0435918 prot_pool → D Arabinose | cytosol | 5.3.1.3 | fucI | -
L-fucose isomerase | D Arabinose + 0.0435918 prot_pool → D-Ribulose | cytosol | 5.3.1.3 | fucI | -
Sulfoquinovosidase | H2O + 1-(?-D-sulfoquinovosyl)glycerol + 1.50107 prot_pool → Glycerol + Sulphoquinovose | cytosol | - | yihQ | -
Sulfoquinovose isomerase | Sulphoquinovose + 0.00146398 prot_pool → 6-deoxy-6-sulphofructose | cytosol | - | yihS | -
6-deoxy-6-sulfofructose kinase | ATP + 6-deoxy-6-sulphofructose + 0.000945637 prot_pool → ADP + H+ + 6-deoxy-6-sulphofructose 1-phosphate | cytosol | - | yihV | -
6-deoxy-6-sulfofructose-1-phosphate aldolase | 6-deoxy-6-sulphofructose 1-phosphate + 0.0170521 prot_pool → Dihydroxyacetone phosphate + Sulpholactaldehyde | cytosol | - | yihT | -
3-sulfolactaldehyde reductase | H+ + Nicotinamide adenine dinucleotide - reduced + Sulpholactaldehyde + 0.403497 prot_pool → 2,3-Dihydroxypropane-1-sulfonate + Nicotinamide adenine dinucleotide | cytosol | - | yihU | -
L(+)-tartrate dehydratase | L-tartrate + 0.0816578 prot_pool → H2O + Oxaloacetate | cytosol | 4.2.1.32 | ttdB and ttdA | -
Taurine dioxygenase | 2-Oxoglutarate + O2 + Taurine + 10.9125 prot_pool → Aminoacetaldehyde + CO2 + H+ + Sulfite + Succinate | cytosol | 1.14.11.17 | tauD | -
Alpha,alpha-trehalase (periplasm) | H2O [periplasm] + Trehalose [periplasm] + 0.0888289 prot_pool [cytosol] → 2 D-Glucose [periplasm] | several | 3.2.1.28 | treA | -
UDP-N-acetyl-D-galactosamine pyrophosphohydrolase (periplasm) | H2O [periplasm] + UDP-N-acetyl-D-galactosamine [periplasm] + 0.0113241 prot_pool [cytosol] → N-Acetyl-D-galactosamine 1-phosphate [periplasm] + 2 H+ [periplasm] + UMP [periplasm] | several | 3.6.1.45 | ushA | -
N-acetyl-D-galactosamine 1-phosphatase (periplasm) | N-Acetyl-D-galactosamine 1-phosphate + H2O → N-Acetyl-D-galactosamine + Phosphate | periplasm | 3.1.3.10 | - | -
UDP-N-acetyl-D-glucosamine pyrophosphohydrolase (periplasm) | H2O [periplasm] + UDP-N-acetyl-D-glucosamine [periplasm] + 0.0113241 prot_pool [cytosol] → N-Acetyl-D-glucosamine 1-phosphate [periplasm] + 2 H+ [periplasm] + UMP [periplasm] | several | 3.6.1.45 | ushA | -
N-acetyl-D-glucosamine 1-phosphatase (periplasm) | N-Acetyl-D-glucosamine 1-phosphate + H2O → N-Acetyl-D-glucosamine + Phosphate | periplasm | 3.1.3.10 | - | -
UDPgalactose pyrophosphohydrolase | H2O [periplasm] + UDPgalactose [periplasm] + 0.0113241 prot_pool [cytosol] → Alpha-D-Galactose 1-phosphate [periplasm] + 2 H+ [periplasm] + UMP [periplasm] | several | 3.6.1.45 | ushA | -
D-galactose 1-phosphatase | Alpha-D-Galactose 1-phosphate [periplasm] + H2O [periplasm] + 0.971909 prot_pool [cytosol] → D-Galactose [periplasm] + Phosphate [periplasm] | several | 3.1.3.94 | agp | -
UDPglucose pyrophosphohydrolase | H2O [periplasm] + UDPglucose [periplasm] + 0.0113241 prot_pool [cytosol] → D-Glucose 1-phosphate [periplasm] + 2 H+ [periplasm] + UMP [periplasm] | several | 3.6.1.8, 3.6.1.45, 3.6.1.9 | ushA | -
UDP-D-glucuronate pyrophosphohydrolase (periplasm) | H2O [periplasm] + UDP-D-glucuronate [periplasm] + 0.0113241 prot_pool [cytosol] → D-Glucuronate 1-phosphate [periplasm] + 2 H+ [periplasm] + UMP [periplasm] | several | - | ushA | -
Glucuronate 1-phosphate phosphatase (periplasm) | D-Glucuronate 1-phosphate + H2O → D-Glucuronate + Phosphate | periplasm | - | - | -
Ureidoglycolate dehydrogenase | Nicotinamide adenine dinucleotide + (-)-Ureidoglycolate + 0.16904 prot_pool → H+ + Nicotinamide adenine dinucleotide - reduced + Oxalureate | cytosol | 1.1.1.154, 1.1.1.350 | allD | -
1,3-propanediol dehydrogenase | 3-Hydroxypropanal + H+ + Nicotinamide adenine dinucleotide phosphate - reduced + 0.187098 prot_pool → 1,3-Propanediol + Nicotinamide adenine dinucleotide phosphate | cytosol | - | yqhD | -
1,3-propanediol dehydrogenase (reversible) | 1,3-Propanediol + Nicotinamide adenine dinucleotide phosphate + 0.187098 prot_pool → 3-Hydroxypropanal + H+ + Nicotinamide adenine dinucleotide phosphate - reduced | cytosol | - | yqhD | -
3-Hydroxypropanal Dehydrogenase | 3-Hydroxypropanal + H2O + Nicotinamide adenine dinucleotide + 0.519923 prot_pool → 3-Hydroxypropanoate + 2 H+ + Nicotinamide adenine dinucleotide - reduced | cytosol | - | puuC | -
Aldehyde dehydrogenase (phenylacetaldehyde, NAD) | H2O + Nicotinamide adenine dinucleotide + Phenylacetaldehyde + 0.154095 prot_pool → 2 H+ + Nicotinamide adenine dinucleotide - reduced + Phenylacetic acid | cytosol | 1.2.1.5, 1.2.1.39 | feaB | -
Aldehyde dehydrogenase (phenylacetaldehyde, NAD) (reversible) | 2 H+ + Nicotinamide adenine dinucleotide - reduced + Phenylacetic acid + 0.154095 prot_pool → H2O + Nicotinamide adenine dinucleotide + Phenylacetaldehyde | cytosol | 1.2.1.5, 1.2.1.39 | feaB | -
Phenylacetate-CoA ligase | ATP + Coenzyme A + Phenylacetic acid + 0.316971 prot_pool → AMP + Phenylacetyl-CoA + Diphosphate | cytosol | 6.2.1.30 | paaK | -
Ring 1,2-phenylacetyl-CoA epoxidase (NADPH) | H+ + Nicotinamide adenine dinucleotide phosphate - reduced + O2 + Phenylacetyl-CoA + 2.9727 prot_pool → H2O + Nicotinamide adenine dinucleotide phosphate + Ring 1,2-epoxyphenylacetyl-CoA | cytosol | - | paaD and paaA and paaE and paaB and paaC | -
Ring 1,2-epoxyphenylacetyl-CoA isomerase (oxepin-CoA forming) | Ring 1,2-epoxyphenylacetyl-CoA + 0.125243 prot_pool → 2-oxepin-2(3H)-ylideneacetyl-CoA | cytosol | - | paaG | -
Oxepin-CoA hydrolase/ 3-oxo-5,6-dehydrosuberyl-CoA semialdehyde dehydrogenase (NADP+) | 2-oxepin-2(3H)-ylideneacetyl-CoA + 2 H2O + Nicotinamide adenine dinucleotide phosphate + 0.519964 prot_pool → 3-oxo-5,6-dehydrosuberyl-CoA + 2 H+ + Nicotinamide adenine dinucleotide phosphate - reduced | cytosol | - | paaZ | -
3-oxo-5,6-dehydrosuberyl-CoA thiolase | 3-oxo-5,6-dehydrosuberyl-CoA + Coenzyme A + 0.211408 prot_pool → 2,3-dehydroadipyl-CoA + Acetyl-CoA | cytosol | 2.3.1.223 | paaJ and paaG | -
2,3-dehydroadipyl-CoA hydratase | 2,3-dehydroadipyl-CoA + H2O + 0.00111083 prot_pool → (3S)-3-Hydroxyadipyl-CoA | cytosol | 4.2.1.17 | paaF | -
2,3-dehydroadipyl-CoA hydratase (reversible) | (3S)-3-Hydroxyadipyl-CoA + 0.00111083 prot_pool → 2,3-dehydroadipyl-CoA + H2O | cytosol | 4.2.1.17 | paaF | -
3-hydroxyadipyl-CoA dehydrogenase (NAD+) | (3S)-3-Hydroxyadipyl-CoA + Nicotinamide adenine dinucleotide + 0.15967 prot_pool → H+ + Nicotinamide adenine dinucleotide - reduced + 3-Oxoadipyl-CoA | cytosol | 1.1.1.35, 1.1.1.157 | paaH | -
3-hydroxyadipyl-CoA dehydrogenase (NAD+) (reversible) | H+ + Nicotinamide adenine dinucleotide - reduced + 3-Oxoadipyl-CoA + 0.15967 prot_pool → (3S)-3-Hydroxyadipyl-CoA + Nicotinamide adenine dinucleotide | cytosol | 1.1.1.35, 1.1.1.157 | paaH | -
Ring 1,2-epoxyphenylacetyl-CoA isomerase (oxepin-CoA forming) (reversible) | 2-oxepin-2(3H)-ylideneacetyl-CoA + 2.166 prot_pool → Ring 1,2-epoxyphenylacetyl-CoA | cytosol | - | paaG | -
Phenylacetyl-CoA thioesterase | H2O + Phenylacetyl-CoA + 0.421182 prot_pool → Coenzyme A + H+ + Phenylacetic acid | cytosol | - | paaI | -
L-arabinose isomerase | L-Arabinose + 0.00425926 prot_pool → L-Ribulose | cytosol | 5.3.1.4, 5.3.1.5 | araA | -
L-arabinose isomerase (reversible) | L-Ribulose + 0.064444 prot_pool → L-Arabinose | cytosol | 5.3.1.4, 5.3.1.5 | araA | -
L-ribulokinase (L-ribulose) | ATP + L-Ribulose + 0.212115 prot_pool → ADP + H+ + L-Ribulose 5-phosphate | cytosol | 2.7.1.16 | araB | -
Deoxyribose-phosphate aldolase | 2-Deoxy-D-ribose 5-phosphate + 0.241218 prot_pool → Acetaldehyde + Glyceraldehyde 3-phosphate | cytosol | 4.1.2.4 | deoC | -
L-fucose isomerase | L-Fucose + 0.0435918 prot_pool → L-fuculose | cytosol | 5.3.1.3 | fucI | -
L-fucose isomerase (reversible) | L-fuculose + 0.0435918 prot_pool → L-Fucose | cytosol | 5.3.1.3 | fucI | -
L-fuculokinase | ATP + L-fuculose + 1.20805 prot_pool → ADP + L-Fuculose 1-phosphate + H+ | cytosol | 2.7.1.51 | fucK | -
Formyl-CoA Transferase | Formyl-CoA(4-) + Oxalate + 2.546 prot_pool → Formate + Oxalyl-CoA | cytosol | 2.8.3.16 | frc | -
Formyl-CoA Transferase (reversible) | Formate + Oxalyl-CoA + 2.546 prot_pool → Formyl-CoA(4-) + Oxalate | cytosol | 2.8.3.16 | frc | -
Oxalyl-CoA decarboxylase | H+ + Oxalyl-CoA + 0.277233 prot_pool → CO2 + Formyl-CoA(4-) | cytosol | 4.1.1.8 | oxc | -
Fructoselysine 3-epimerase | Psicoselysine + 2.46379 prot_pool → Fructoselysine | cytosol | - | frlC | -
Fructoselysine 3-epimerase (reversible) | Fructoselysine + 2.4366 prot_pool → Psicoselysine | cytosol | - | frlC | -
Fructoselysine Kinase | ATP + Fructoselysine + 1.36218 prot_pool → ADP + Fructoselysine Phosphate + H+ | cytosol | - | frlD | -
Gamma-glutamyl-gamma aminobutyric acid dehydrogenase | Gamma-glutamyl-gamma-butyraldehyde + H2O + Nicotinamide adenine dinucleotide phosphate + 0.519923 prot_pool → Gamma-glutamyl-gamma aminobutyric acid + 2 H+ + Nicotinamide adenine dinucleotide phosphate - reduced | cytosol | 1.2.1.- | puuC | -
Gamma-glutamyl-gamma aminobutyric acid dehydrogenase (reversible) | Gamma-glutamyl-gamma aminobutyric acid + 2 H+ + Nicotinamide adenine dinucleotide phosphate - reduced + 0.519923 prot_pool → Gamma-glutamyl-gamma-butyraldehyde + H2O + Nicotinamide adenine dinucleotide phosphate | cytosol | 1.2.1.- | puuC | -
Gamma-glutamyl-gamma-aminobutyric acid hydrolase | Gamma-glutamyl-gamma aminobutyric acid + H2O + 0.789625 prot_pool → 4-Aminobutanoate + L-Glutamate | cytosol | 3.5.1.94 | puuD | -
Gamma glutamyl putrescine synthase | ATP + L-Glutamate + Putrescine + 2.48677 prot_pool → ADP + Gamma-glutamyl-putrescine + H+ + Phosphate | cytosol | 6.3.1.11 | puuA | -
Gamma glutamyl putrescine oxidase | Gamma-glutamyl-putrescine + H2O + O2 + 0.696165 prot_pool → Gamma-glutamyl-gamma-butyraldehyde + Hydrogen peroxide + Ammonium | cytosol | - | puuB | -
Galactitol-1-phosphate dehydrogenase | Galactitol 1-phosphate + Nicotinamide adenine dinucleotide + 0.069308 prot_pool → H+ + Nicotinamide adenine dinucleotide - reduced + D-Tagatose 6-phosphate | cytosol | 1.1.1.251 | gatD | -
Galactitol-1-phosphate dehydrogenase (reversible) | H+ + Nicotinamide adenine dinucleotide - reduced + D-Tagatose 6-phosphate + 0.146504 prot_pool → Galactitol 1-phosphate + Nicotinamide adenine dinucleotide | cytosol | 1.1.1.251 | gatD | -
Phosphofructokinase | ATP + D-Tagatose 6-phosphate + 0.156102 prot_pool → ADP + H+ + D-Tagatose 1,6-biphosphate | cytosol | 2.7.1.11, 2.7.1.144, 2.7.1.56 | pfkA | -
Phosphopentomutase 2 (deoxyribose) | 2-Deoxy-D-ribose 1-phosphate + 0.0712428 prot_pool → 2-Deoxy-D-ribose 5-phosphate | cytosol | 5.4.2.7 | deoB | -
Phosphopentomutase 2 (deoxyribose) (reversible) | 2-Deoxy-D-ribose 5-phosphate + 0.113212 prot_pool → 2-Deoxy-D-ribose 1-phosphate | cytosol | 5.4.2.7 | deoB | -
L-rhamnose isomerase | L-Rhamnose + 0.0350557 prot_pool → L-Rhamnulose | cytosol | 5.3.1.14 | rhaA | -
L-rhamnose isomerase (reversible) | L-Rhamnulose + 0.0076359 prot_pool → L-Rhamnose | cytosol | 5.3.1.14 | rhaA | -
Rhamnulokinase | ATP + L-Rhamnulose + 0.613539 prot_pool → ADP + H+ + L-Rhamnulose 1-phosphate | cytosol | 2.7.1.5 | rhaB | -
Xylose isomerase | D-Xylose + 2.76344 prot_pool → D-Xylulose | cytosol | 5.3.1.5 | xylA | -
Xylose isomerase (reversible) | D-Xylulose + 2.76344 prot_pool → D-Xylose | cytosol | 5.3.1.5 | xylA | -